Pathway: Glyoxylate and dicarboxylate metabolism - Turicibacter sp. KK003
KEGG pathway tuk00630
Organism: Turicibacter sp. KK003 (Prokaryotes > Bacteria > other Bacillota > Turicibacter)
Projected from a reference pathway through KEGG orthologs, so not all of it need apply to this organism.
Only part of this genome's gene assignments is listed here.
Class: Metabolism > Carbohydrate metabolism

[Reactions]
  Glycine => L-Serine. 5,10-Methylenetetrahydrofolate + Glycine + H2O <=> Tetrahydrofolate + L-Serine (R00945, EC 2.1.2.1). Catalysed by glycine hydroxymethyltransferase: glyA (VXM77_12010).
  L-Glutamate => L-Glutamine. ATP + L-Glutamate + Ammonia <=> ADP + Orthophosphate + L-Glutamine (R00253, EC 6.3.1.2). Catalysed by glutamine synthetase: glnA (VXM77_01330).
  4-Hydroxy-2-oxoglutarate <=> Pyruvate + Glyoxylate (R00470, EC 4.1.3.42). Catalysed by 2-dehydro-3-deoxyphosphogluconate aldolase / (4S)-4-hydroxy-2-oxoglutarate aldolase: eda (VXM77_11285).
